Sulfur metabolism in an organism or community that the file does not name
Subsystem of F3R11 (sirno/niche_expansion_data), a genome-scale metabolic model of an organism or community that the file does not name. It holds 3 reactions and 1 gene.
The model file names no subsystems; reactions are grouped by the subsystem or pathway that their identifiers have in BiGG, VMH, KEGG or MetaCyc, so a group may be only a fragment of its pathway.

- Aminoacetaldehyde + H2O + NAD+ → Glycine + 2 H+ + NADH in the cytosol. Aminoacetaldehyde oxidation, no gene assigned.
- 3 H2O + 3 NADP+ + Methanethiol ⇌ 4 H+ + Methanesulfonate + 3 NADPH in the cytosol. Metanesulfonate reductase  NADPH2 (EC 1.8.2.2), no gene assigned.
- 5 H+ + 3 NADPH + Sulfite → 3 H2O + Hydrogen sulfide + 3 NADP+ in the cytosol. Sulfite reductase (NADPH2) (EC 1.8.1.2), encoded by SEED_fig_6666666_289137_peg_61.